D-Amino acid metabolism - Escherichia coli ABU 83972
KEGG pathway eab00470
Organism: Escherichia coli ABU 83972 (Prokaryotes > Bacteria > Enterobacteria > Escherichia)
Derived from the reference map by orthology, which does not show that the pathway is active here.
Class: Metabolism > Metabolism of other amino acids

Reactions:
* L-Arginine <=> D-Arginine (R00567, EC 5.1.1.10). Catalysed by amino-acid racemase: ygeA (ECABU_c31380).
* L-Alanine <=> D-Alanine (R00401, EC 5.1.1.1). Catalysed by alanine racemase: dadX (ECABU_c14560), alr (ECABU_c45820).
* D-Alanine => D-Alanyl-D-alanine. ATP + 2 D-Alanine <=> ADP + Orthophosphate + D-Alanyl-D-alanine (R01150, EC 6.3.2.4). Catalysed by D-alanine-D-alanine ligase: ddlB (ECABU_c00970), ddlA (ECABU_c04590).
* L-Glutamine <=> D-Glutamine (R00579, EC 5.1.1.10). Catalysed by amino-acid racemase: ygeA.
* D-Glutamine => D-Glutamate. D-Glutamine + H2O <=> D-Glutamate + Ammonia (R01579, EC 3.5.1.2). Catalysed by glutaminase: ybaS (ECABU_c05700), glsA (ECABU_c17510).
* D-Glutamate => UDP-N-acetylmuramoyl-L-alanyl-D-glutamate. ATP + UDP-N-acetylmuramoyl-L-alanine + D-Glutamate <=> ADP + Orthophosphate + UDP-N-acetylmuramoyl-L-alanyl-D-glutamate (R02783, EC 6.3.2.9). Catalysed by UDP-N-acetylmuramoylalanine--D-glutamate ligase: murD (ECABU_c00930).
* N-Acetyl-D-glutamate <=> N-Acetyl-L-glutamate (R13097, EC 5.1.1.25). Catalysed by L-Ala-D/L-Glu epimerase / N-acetyl-D-glutamate racemase: ycjG (ECABU_c16080).
* L-Glutamate <=> D-Glutamate (R00260, EC 5.1.1.3). Catalysed by glutamate racemase: murI (ECABU_c44820).
* L-Serine <=> D-Serine (R00589, EC 5.1.1.10). Catalysed by amino-acid racemase: ygeA.
* D-Serine <=> Pyruvate. D-Serine <=> Pyruvate + Ammonia (R00221, EC 4.3.1.18). Catalysed by D-serine dehydratase: dsdA (ECABU_c26860).
* L-Ornithine <=> D-Ornithine (R00672, EC 5.1.1.10). Catalysed by amino-acid racemase: ygeA.
* D-Phenylalanine => Phenylpyruvate. D-Phenylalanine + H2O + Quinone <=> Phenylpyruvate + Ammonia + Hydroquinone (R01374, EC 1.4.5.1). Catalysed by D-amino-acid dehydrogenase: dadA (ECABU_c14550).
* L-Cysteine <=> D-Cysteine (R00903, EC 5.1.1.10). Catalysed by amino-acid racemase: ygeA.
* D-Cysteine => Pyruvate. D-Cysteine + H2O <=> Hydrogen sulfide + Ammonia + Pyruvate (R01874, EC 4.4.1.15). Catalysed by D-cysteine desulfhydrase: dcyD (ECABU_c21790).
* LL-2,6-Diaminoheptanedioate <=> meso-2,6-Diaminoheptanedioate (R02735, EC 5.1.1.7). Catalysed by diaminopimelate epimerase: dapF (ECABU_c42910).
* meso-2,6-Diaminoheptanedioate => L-Lysine. meso-2,6-Diaminoheptanedioate <=> L-Lysine + CO2 (R00451, EC 4.1.1.20). Catalysed by diaminopimelate decarboxylase: lysA (ECABU_c31360).
* L-Lysine <=> D-Lysine (R00460, EC 5.1.1.10). Catalysed by amino-acid racemase: ygeA.

Compounds on the reference map, across all species:
Pyruvate; L-Glutamate; 2-Oxoglutarate; Oxaloacetate; Glycine; L-Alanine; L-Lysine; L-Aspartate; L-Arginine; L-Glutamine; L-Serine; L-Methionine; L-Ornithine; L-Phenylalanine; Acetaldehyde; L-Cysteine; D-Alanine; Putrescine; L-Histidine; L-Proline; Phenylpyruvate; L-Threonine; D-Glutamate; D-Aspartate; 5-Aminopentanoate; 2,5-Dioxopentanoate; D-Ornithine; N-Acetyl-L-glutamate; LL-2,6-Diaminoheptanedioate; meso-2,6-Diaminoheptanedioate; UDP-N-acetylmuramoyl-L-alanyl-D-glutamate; D-Lysine; D-Serine; D-Proline; D-Arginine; D-Cysteine; D-Glutamine; D-Threonine; D-Methionine; D-Alanyl-D-alanine; 5-Amino-2-oxopentanoic acid; Hydroxyproline; 4-Methylthio-2-oxobutanoic acid; Bacitracin; Cadaverine; D-Lombricine; 5-Oxo-D-proline; D-Phenylalanine; N-Phospho-D-lombricine; 6-Amino-2-oxohexanoate; 2-Amino-4-oxopentanoic acid; cis-4-Hydroxy-D-proline; 1-Pyrroline-2-carboxylate; 5-Guanidino-2-oxopentanoate; 5-D-Glutamyl-D-glutamyl-peptide; (2R,4S)-2,4-Diaminopentanoate; O-D-Alanyl-poly(ribitol phosphate); 1-Pyrroline-4-hydroxy-2-carboxylate; D-Alanyl-alanyl-poly(glycerolphosphate); (2R,5S)-2,5-Diaminohexanoate; N-Acetyl-D-phenylalanine; 2-Amino-5-oxohexanoate; Linatine; 2-Oxo-4-hydroxy-5-aminovalerate; Pyrrole-2-carboxylate; D-Histidine; Staphylopine; (2S)-2-Amino-4-{[(1R)-1-carboxy-2-(1H-imidazol-4-yl)ethyl]amino}butanoate; N-Acetyl-D-glutamate

Related pathways:
* Glycolysis / Gluconeogenesis; Citrate cycle (TCA cycle); Alanine, aspartate and glutamate metabolism; Glycine, serine and threonine metabolism; Cysteine and methionine metabolism; Lysine biosynthesis; Lysine degradation; Arginine and proline metabolism; Histidine metabolism; Phenylalanine metabolism; Peptidoglycan biosynthesis; Pyruvate metabolism
